Riboflavin metabolism in Marinithermus hydrothermalis DSM 14884
Subsystem of KBase model GCF_000195335.1, a genome-scale metabolic model of Marinithermus hydrothermalis DSM 14884. It holds 9 reactions and 5 genes.
The model file names no subsystems; reactions are grouped by the subsystem or pathway that their identifiers have in BiGG, VMH, KEGG or MetaCyc, so a group may be only a fragment of its pathway.

- D-Ribulose5-phosphate -> Formate + H+ + 3-4-dihydroxy-2-butanone4-phosphate in the cytosol. D-ribulose 5-phosphate formate-lyase (L-3,4-dihydroxybutan-2-one 4-phosphate-forming) (EC 4.1.99.12), encoded by MARKY_RS08245.
- 4--1-D-Ribitylamino-5-aminouracil + 3-4-dihydroxy-2-butanone4-phosphate <-> 2 H2O + Phosphate + H+ + 6-7-Dimethyl-8--1-D-ribityllumazine in the cytosol. 5-amino-6-(D-ribitylamino)uracil butanedionetransferase (EC 2.5.1.78), encoded by MARKY_RS08240.
- H+ + 2 6-7-Dimethyl-8--1-D-ribityllumazine -> Riboflavin + 4--1-D-Ribitylamino-5-aminouracil in the cytosol. 6,7-Dimethyl-8-(1-D-ribityl)lumazine:6,7-dimethyl-8-(1-D-ribityl)lumazine 2,3-butanediyltransferase (EC 2.5.1.9), encoded by MARKY_RS08250.
- ATP + Riboflavin <-> ADP + FMN + H+ in the cytosol. ATP:riboflavin 5'-phosphotransferase (EC 2.7.1.26), encoded by MARKY_RS05500.
- ATP + FMN -> PPi + FAD in the cytosol. ATP:FMN adenylyltransferase (EC 2.7.7.2), encoded by MARKY_RS05500.
- 3 H2O + GTP -> PPi + Formate + 3 H+ + 2,5-Diamino-6-(5'-phosphoribosylamino)-4-pyrimidineone in the cytosol. GTP 7,8-8,9-dihydrolase (diphosphate-forming) (EC 3.5.4.25), encoded by MARKY_RS08245.
- H2O + H+ + 2,5-Diamino-6-(5'-phosphoribosylamino)-4-pyrimidineone -> NH3 + 5-Amino-6--5-phosphoribosylaminouracil in the cytosol. 2,5-Diamino-6-hydroxy-4-(5-phosphoribosylamino)-pyrimidine 2-aminohydrolase (EC 3.5.4.26), encoded by MARKY_RS08255.
- NADP + 5-Amino-6--5-phosphoribitylaminouracil <-> NADPH + H+ + 5-Amino-6--5-phosphoribosylaminouracil in the cytosol. 5-amino-6-(5-phosphoribitylamino)uracil:NADP+ 1'-oxidoreductase (EC 1.1.1.193), encoded by MARKY_RS08255.
- H2O + 5-Amino-6--5-phosphoribitylaminouracil -> Phosphate + 4--1-D-Ribitylamino-5-aminouracil in the cytosol. pyrimidine phosphatase (EC 3.1.3.-, 3.1.3.104), no gene assigned.